KBase model GCF_000011705.1: Lysine biosynthesis
Organism: Burkholderia mallei ATCC 23344
9 reactions and 9 genes.
The model file names no subsystems; reactions are grouped by the subsystem or pathway that their identifiers have in BiGG, VMH, KEGG or MetaCyc, so a group may be only a fragment of its pathway.

1. L-2-Aminoadipate:2-oxoglutarate aminotransferase (rxn01423_c0), EC 2.6.1.39
   2-Oxoglutarate + L-2-Aminoadipate ⇌ L-Glutamate + 2-Oxoadipate  (cytosol)
   Genes: BMA1952

2. rxn03012 (rxn03012_c0), EC 3.5.99.-
   L-2-Amino-6-oxopimelate → H2O + H+ + tetrahydrodipicolinate  (cytosol)

3. Succinyl-CoA:2,3,4,5-tetrahydropyridine-2,6-dicarboxylate N-succinyltransferase (rxn03031_c0), EC 2.3.1.117
   CoA + N-Succinyl-L-2-amino-6-oxopimelate → H2O + Succinyl-CoA + tetrahydrodipicolinate  (cytosol)
   Genes: BMA1566

4. N-Succinyl-LL-2,6-diaminoheptanedioate amidohydrolase (rxn01973_c0), EC 3.5.1.18
   H2O + N-Succinyl-L-2,6-diaminopimelate ⇌ Succinate + LL-2,6-Diaminopimelate  (cytosol)
   Genes: BMA1568

5. LL-2,6-Diaminoheptanedioate 2-epimerase (rxn01974_c0), EC 5.1.1.7
   LL-2,6-Diaminopimelate ⇌ meso-2,6-Diaminopimelate  (cytosol)
   Genes: BMA3260

6. UDP-N-acetylmuramoyl-L-alanyl-D-glutamate:(L)-meso-2,6-diaminoheptanedioate gamma-ligase (ADP-forming) (rxn02011_c0), EC 6.3.2.13
   ATP + meso-2,6-Diaminopimelate + UDP-N-acetylmuramoyl-L-alanyl-D-glutamate → ADP + Phosphate + H+ + UDP-N-acetylmuramoyl-L-alanyl-D-gamma-glutamyl-meso-2-6-diaminopimelate  (cytosol)
   Genes: BMA2556

7. UDP-N-acetylmuramoyl-L-alanyl-D-glutamyl-meso-2,6-diaminoheptanedioate:D-alanyl-D-alanine ligase(ADP-forming) (rxn03164_c0), EC 6.3.2.10, 6.3.2.15
   ATP + Ala-Ala + UDP-N-acetylmuramoyl-L-alanyl-D-gamma-glutamyl-meso-2-6-diaminopimelate → ADP + Phosphate + H+ + UDP-N-acetylmuramoyl-L-alanyl-D-glutamyl-6-carboxy-L-lysyl-D-alanyl- D-alanine  (cytosol)
   Genes: BMAA0789

8. meso-2,6-diaminoheptanedioate carboxy-lyase (L-lysine-forming) (rxn00313_c0), EC 4.1.1.20
   H+ + meso-2,6-Diaminopimelate → CO2 + L-Lysine  (cytosol)
   Genes: BMA3159 and BMA2756 and BMAA1455

9. 2,3,4,5-Tetrahydrodipicolinate:NADP+ oxidoreductase (rxn02929_c0), EC 1.3.1.26
   NADPH + H+ + Dihydrodipicolinate → NADP + tetrahydrodipicolinate  (cytosol)

Genes: BMA3260, BMA1952, BMA2556, BMA3159, BMA2756, BMAA1455, BMAA0789, BMA1566, BMA1568